Biotin metabolism in Bacteroides graminisolvens DSM 19988
Subsystem of AGORA 1.03 Bacteroides graminisolvens DSM 19988, a genome-scale metabolic model of Bacteroides graminisolvens DSM 19988. It holds 3 reactions and 4 genes.

1. 8-amino-7-oxononanoate synthase, EC 2.3.1.47
   L-alanine + H+ + Pimeloyl-CoA <-> 8-Amino-7-oxononanoate + CO2 + CoA  (cytosol)
   Genes: g.207058.CDS.1514

2. biotin-carboxyl-carrier-protein:carbon-dioxide ligase (ADP-forming)
   Holocarboxylase (biotin covalent bound to Lys residue of apoC) + ATP + Bicarbonate -> ADP + Carboxybiotin-carboxyl-carrier protein + H+ + phosphate  (cytosol)
   Genes: g.207058.CDS.1285 and g.207058.CDS.1645 and unknown genes

3. Biotinidase (Biotin), EC 3.5.1.12
   Biocytin + H2O -> Biotin + L-lysinium(1+)  (cytosol)
   Genes: g.207058.CDS.624

Genes: g.207058.CDS.1514, g.207058.CDS.1285, g.207058.CDS.1645, g.207058.CDS.624